A KEGG organism pathway
Organism: Paenarthrobacter sp. YJN-5 (Prokaryotes > Bacteria > Actinomycetota > Paenarthrobacter)
Projected from a reference pathway through KEGG orthologs, so not all of it need apply to this organism.
Only part of this genome's gene assignments is listed here.

Reactions
- Acetoacetyl-[acp] => (3R)-3-Hydroxybutanoyl-[acyl-carrier protein]. (3R)-3-Hydroxybutanoyl-[acyl-carrier protein] + NADP+ <=> Acetoacetyl-[acp] + NADPH + H+ (R04533, EC 1.1.1.100). Catalysed by 3-oxoacyl-[acyl-carrier protein] reductase: HMI59_14845, fabG (HMI59_21140).
- 3-Oxohexanoyl-[acp] => (3R)-3-Hydroxyhexanoyl-[acyl-carrier protein]. (3R)-3-Hydroxyhexanoyl-[acyl-carrier protein] + NADP+ <=> 3-Oxohexanoyl-[acp] + NADPH + H+ (R04953, EC 1.1.1.100). Catalysed by 3-oxoacyl-[acyl-carrier protein] reductase: HMI59_14845, fabG.
- 3-Oxooctanoyl-[acp] => (3R)-3-Hydroxyoctanoyl-[acyl-carrier protein]. (3R)-3-Hydroxyoctanoyl-[acyl-carrier protein] + NADP+ <=> 3-Oxooctanoyl-[acp] + NADPH + H+ (R04536, EC 1.1.1.100). Catalysed by 3-oxoacyl-[acyl-carrier protein] reductase: HMI59_14845, fabG.
- 3-Oxodecanoyl-[acp] => (3R)-3-Hydroxydecanoyl-[acyl-carrier protein]. (3R)-3-Hydroxydecanoyl-[acyl-carrier protein] + NADP+ <=> 3-Oxodecanoyl-[acp] + NADPH (R04534, EC 1.1.1.100). Catalysed by 3-oxoacyl-[acyl-carrier protein] reductase: HMI59_14845, fabG.
- 3-Oxododecanoyl-[acp] => (3R)-3-Hydroxydodecanoyl-[acyl-carrier protein]. (3R)-3-Hydroxydodecanoyl-[acyl-carrier protein] + NADP+ <=> 3-Oxododecanoyl-[acp] + NADPH + H+ (R04964, EC 1.1.1.100). Catalysed by 3-oxoacyl-[acyl-carrier protein] reductase: HMI59_14845, fabG.
- 3-Oxotetradecanoyl-[acp] => (3R)-3-Hydroxytetradecanoyl-[acyl-carrier protein]. (3R)-3-Hydroxytetradecanoyl-[acyl-carrier protein] + NADP+ <=> 3-Oxotetradecanoyl-[acp] + NADPH + H+ (R04566, EC 1.1.1.100). Catalysed by 3-oxoacyl-[acyl-carrier protein] reductase: HMI59_14845, fabG.
- 3-Oxohexadecanoyl-[acp] => (3R)-3-Hydroxypalmitoyl-[acyl-carrier protein]. (3R)-3-Hydroxypalmitoyl-[acyl-carrier protein] + NADP+ <=> 3-Oxohexadecanoyl-[acp] + NADPH + H+ (R04543, EC 1.1.1.100). Catalysed by 3-oxoacyl-[acyl-carrier protein] reductase: HMI59_14845, fabG.
- 3-Oxohexanoyl-CoA <=> Butanoyl-CoA + Acetyl-CoA. Acetyl-CoA + Butanoyl-CoA <=> CoA + 3-Oxohexanoyl-CoA (R01177, EC 2.3.1.9). Catalysed by acetyl-CoA C-acetyltransferase: HMI59_18965.
- Acetoacetyl-CoA <=> Acetyl-CoA. 2 Acetyl-CoA <=> CoA + Acetoacetyl-CoA (R00238, EC 2.3.1.9). Catalysed by acetyl-CoA C-acetyltransferase: HMI59_18965.
- 3-Oxostearoyl-[acp] => (3R)-3-Hydroxyoctadecanoyl-[acyl-carrier protein]. 3-Oxostearoyl-[acp] + NADPH + H+ <=> (3R)-3-Hydroxyoctadecanoyl-[acyl-carrier protein] + NADP+ (R07763, EC 1.1.1.100). Catalysed by 3-oxoacyl-[acyl-carrier protein] reductase: HMI59_14845, fabG.

The pathway described above: Fatty acid metabolism - Paenarthrobacter sp. YJN-5
KEGG pathway payj01212
Class: Pathway map
